AGORA2 Escherichia coli O157 str NCCP15738, a genome-scale metabolic model of Escherichia coli O157 str NCCP15738: subsystems with one or two reactions

1. 3-Hydroxypropionyl-CoA hydro-lyase
   3-hydroxypropanoyl-CoA(4-) <-> Water + acryloyl-CoA(4-)  (cytosol)
   Genes: D834_RS0103275 or D834_RS0117995
Subsystem: Carbon fixation pathways in prokaryotes

1. 3-oxoadipyl-CoA thiolase, EC 2.3.1.174
   Coenzyme A + 3-Oxoadipyl-CoA -> Acetyl-CoA + Succinyl-CoA  (cytosol)
Subsystem: Benzoate degradation

1. 4-Nitrophenyl phosphate phosphohydrolase, EC 3.1.3.1, 3.1.3.2, 3.1.3.41
   4-nitrophenyl phosphate(2-) + Water -> proton + hydrogenphosphate + 4-Hydroxynitrobenzene, p-Nitrophenol  (cytosol)
   Genes: D834_RS0107775
2. Acylamide aminohydrolase, EC 3.5.1.4
   Benzamide + Water -> benzoate + Ammonium  (cytosol)
   Genes: D834_RS0120760
Subsystem: Aminobenzoate degradation

1. 6-phospho-3-hexuloisomerase, EC 5.3.1.27
   D-arabino-6-Phospho-hex-3-ulose <-> D-Fructose 6-phosphate  (cytosol)
   Genes: D834_RS0119505
Subsystem: Methane metabolism

1. Aminobutyraldehyde Dehydrogenase, EC 1.2.1.-, 1.2.1.19, 1.2.1.3
   4-Aminobutanal + Water + Nicotinamide adenine dinucleotide -> 4-Aminobutanoate + 2 proton + Nicotinamide adenine dinucleotide - reduced  (cytosol)
   Genes: D834_RS0101845
2. Aspartate 1-Decarboxylase, EC 4.1.1.11, 4.1.1.15
   L-aspartate + proton -> beta-alanine + Carbon dioxide  (cytosol)
   Genes: 1317131.3.1179.peg
Subsystem: Beta-alanine metabolism

1. Benzamide diffusion extracellular to periplasm
   Benzamide [extracellular space] <-> Benzamide [periplasm]
Subsystem: Transport, extracellular

1. isochorismatase, EC 3.3.2.1
   Water + Isochorismate -> 2,3-Dihydro-2,3-dihydroxybenzoate + Pyruvate  (cytosol)
   Genes: D834_RS0112970
2. 2,3-dihydro-2,3-dihydroxybenzoate dehydrogenase, EC 1.3.1.28
   2,3-Dihydro-2,3-dihydroxybenzoate + Nicotinamide adenine dinucleotide <-> 2,3-Dihydroxybenzoate + proton + Nicotinamide adenine dinucleotide - reduced  (cytosol)
   Genes: D834_RS0112965
Subsystem: Biosynthesis of siderophore group nonribosomal peptides

1. Glucose-1-Phosphate Thymidylyltransferase, EC 2.7.7.24
   dTTP + D-Glucose 1-phosphate + proton -> dTDP-glucose(2-) + Diphosphate  (cytosol)
   Genes: D834_RS0117720 or D834_RS0107860
2. DTDPglucose 4, 6-Dehydratase, EC 4.2.1.46
   dTDP-glucose(2-) -> dTDP-4-dehydro-6-deoxy-alpha-D-glucose(2-) + Water  (cytosol)
   Genes: D834_RS0117715
Subsystem: Nucleotide sugar metabolism

1. B-galactosidase (Lactulose)
   Water + Lactulose -> D-Fructose + D-Galactose  (cytosol)
   Genes: 1317131.3.1614_12.peg
Subsystem: Heparan sulfate degradation

1. glutamyl-tRNA reductase, EC 1.2.1.70
   L-Glutamyl-tRNA(Glu) + proton + Nicotinamide adenine dinucleotide phosphate - reduced -> L-Glutamate 1-semialdehyde + Nicotinamide adenine dinucleotide phosphate + tRNA (Glu)  (cytosol)
   Genes: D834_RS0102850
2. Glutamyl-tRNA synthetase, EC 6.1.1.17
   ATP + L-glutamate + tRNA (Glu) -> AMP + L-Glutamyl-tRNA(Glu) + Diphosphate  (cytosol)
   Genes: D834_RS0103480
Subsystem: tRNA Charging

1. Carboxylic Acid Dissociation, EC 4.2.1.1
   Carbon dioxide + Water <-> proton + Bicarbonate  (cytosol)
   Genes: D834_RS0105860 or D834_RS0107960
Subsystem: Miscellaneous

1. Isopentenyl-Diphosphate D-Isomerase, EC 5.3.3.2
   Isopentenyl diphosphate <-> Dimethylallyl diphosphate  (cytosol)
   Genes: D834_RS0105085
Subsystem: Squalene and cholesterol synthesis

1. Inorganic Diphosphatase, EC 3.6.1.1
   Water + Diphosphate -> proton + 2 hydrogenphosphate  (cytosol)
   Genes: D834_RS0115010
Subsystem: Oxidative phosphorylation

1. Selenophosphate Synthase, EC 2.7.9.3
   ATP + Water + Selenide -> AMP + hydrogenphosphate + Selenophosphate  (cytosol)
   Genes: D834_RS0108500
Subsystem: Selenoamino acid metabolism

1. Acetyl-CoA:acetoacetyl-CoA transferase, alpha subunit (EC 2.8.3.8), EC 2.8.3.-
   Naphthyl-2-methyl-succinic acid + Succinyl-CoA <-> Naphthyl-2-methyl-succinyl-CoA + Succinate  (cytosol)
   Genes: (D834_RS0101075 or D834_RS01000000125595) and (D834_RS0101080 or D834_RS01000000125595)
Subsystem: Naphthalene degradation